One subsystem of GintestinalisAssemblageEP15 (maureencarey/paradigm), a genome-scale metabolic model of an organism or community that the file does not name: 25 reactions and 19 genes.
The model file names no subsystems; reactions are grouped by the subsystem or pathway that their identifiers have in BiGG, VMH, KEGG or MetaCyc, so a group may be only a fragment of its pathway.

reaction | equation | compartment | EC | gene rule | PMID
Glycogen phosphorylase | Glycogen C6H10O5 + Phosphate → D-Glucose 1-phosphate | cytosol | - | GLP15_2458-t26_1-p1 | -
Phosphoglucomutase | D-Glucose 1-phosphate → Alpha-D-glucose 6 phosphate | cytosol | 5.4.2.5, 5.4.2.2 | GLP15_4818-t26_1-p1 | -
Glucose-6-phosphate isomerase | Alpha-D-glucose 6 phosphate → Beta D glucose 6 phosphate | cytosol | 5.3.1.9, 5.1.3.15 | GLP15_4116-t26_1-p1 | -
Glucose 6 phosphate isomerase | Beta D glucose 6 phosphate → D-Fructose 6-phosphate | cytosol | 5.3.1.9 | GLP15_4116-t26_1-p1 | -
Phosphofructokinase | ATP + D-Fructose 6-phosphate → ADP + D-Fructose 1,6-bisphosphate + H+ | cytosol | 2.7.1.11 | GLP15_5089-t26_1-p1 | -
Fructose-bisphosphate aldolase | D-Fructose 1,6-bisphosphate → Dihydroxyacetone phosphate + Glyceraldehyde 3-phosphate | cytosol | 4.1.2.13 | GLP15_2077-t26_1-p1 | -
Triose-phosphate isomerase | Dihydroxyacetone phosphate → Glyceraldehyde 3-phosphate | cytosol | 5.3.1.1 | GLP15_1654-t26_1-p1 or GLP15_4986-t26_1-p1 | -
Glyceraldehyde-3-phosphate dehydrogenase | Glyceraldehyde 3-phosphate + Nicotinamide adenine dinucleotide + Phosphate → 3-Phospho-D-glyceroyl phosphate + H+ + Nicotinamide adenine dinucleotide - reduced | cytosol | 1.2.1.59, 1.2.1.12 | GLP15_1710-t26_1-p1 or GLP15_3743-t26_1-p1 | -
Diphosphoglyceromutase | 3-Phospho-D-glyceroyl phosphate → 2 3 Disphospho D glycerate + H+ | cytosol | 5.4.2.4 | GLP15_1426-t26_1-p1 | -
Phosphofructokinase (ppi-dependent | D-Fructose 6-phosphate + Diphosphate → D-Fructose 1,6-bisphosphate + H+ + Phosphate | cytosol | 2.7.1.90 | - | -
Glucose-6-phosphate isomerase (g6p-B) | Beta D glucose 6 phosphate → Beta-D-Fructose 6-phosphate | cytosol | 5.3.1.9 | GLP15_4116-t26_1-p1 | -
Glucose-6-phosphate isomerase (g6p-A) | Alpha-D-glucose 6 phosphate → Beta-D-Fructose 6-phosphate | cytosol | 5.3.1.9 | GLP15_4116-t26_1-p1 | -
Enolase | D-Glycerate 2-phosphate → H2O + Phosphoenolpyruvate | cytosol | 4.2.1.11 | GLP15_3306-t26_1-p1 | -
Pyruvate kinase | ADP + H+ + Phosphoenolpyruvate → ATP + Pyruvate | cytosol | 2.7.1.40 | GLP15_1129-t26_1-p1 or GLP15_4683-t26_1-p1 | -
Pyruvate dehydrogenase | Coenzyme A + Nicotinamide adenine dinucleotide + Pyruvate → Acetyl-CoA + CO2 + Nicotinamide adenine dinucleotide - reduced | cytosol | 2.3.1.12, 1.2.4.1, 1.8.1.4, 1.2.1.51 | GLP15_3050-t26_1-p1 | -
Hexokinase (D-glucose:ATP) | ATP + D-Glucose → ADP + D-Glucose 6-phosphate + H+ | cytosol | 2.7.1.2, 2.7.1.1 | GLP15_1428-t26_1-p1 | -
Glucose-6-phosphate isomerase | D-Glucose 6-phosphate → D-Fructose 6-phosphate | cytosol | 5.3.1.9 | GLP15_4116-t26_1-p1 | -
Phosphoglycerate mutase | D-Glycerate 2-phosphate → 3-Phospho-D-glycerate | cytosol | 5.4.2.1, 5.4.2.11, 5.4.2.12 | GLP15_1426-t26_1-p1 or GLP15_501-t26_1-p1 | -
Phosphoglycerate kinase | 3-Phospho-D-glycerate + ATP → 3-Phospho-D-glyceroyl phosphate + ADP | cytosol | 2.7.2.3 | GLP15_1654-t26_1-p1 | -
Alcohol dehydrogenase (ethanol, NADP) | Ethanol + Nicotinamide adenine dinucleotide phosphate → Acetaldehyde + H+ + Nicotinamide adenine dinucleotide phosphate - reduced | cytosol | 1.1.1.2, 1.1.1.71 | GLP15_1649-t26_1-p1 | -
Glucokinase | ATP + D-Glucose → ADP + Beta D glucose 6 phosphate + H+ | cytosol | 2.7.1.2 | GLP15_1428-t26_1-p1 | -
Phosphoenolpyruvate carboxykinase (GTP) | GTP + Oxaloacetate → CO2 + GDP + Phosphoenolpyruvate | cytosol | 4.1.1.32 | GLP15_1281-t26_1-p1 | -
1,4-alpha-glucan branching enzyme (glycogen -> bglycogen) | Glycogen C6H10O5 → Branching glycogen | cytosol | 2.4.1.18 | GLP15_3190-t26_1-p1 | -
Glycogen phosphorylase | Branching glycogen + Phosphate → D-Glucose 1-phosphate | cytosol | 2.4.1.1 | GLP15_2458-t26_1-p1 | -
Glycine-cleavage complex | Dihydrolipolprotein + Nicotinamide adenine dinucleotide → H+ + Lipoylprotein + Nicotinamide adenine dinucleotide - reduced | cytosol | 1.8.1.4 | GLP15_3050-t26_1-p1 | -

Subsystem: Glycolysis / Gluconeogenesis